Pathway: Degradation of aromatic compounds - Aeromonas sp. 1805
KEGG pathway aerz01220
Organism: Aeromonas sp. 1805 (Prokaryotes > Bacteria > other Gammaproteobacteria > Aeromonas)
Derived from the reference map by orthology, which does not show that the pathway is active here.
Class: Pathway map

Microorganisms are known to be capable of degrading diverse chemical substances including man-made chemicals in the environment that are mostly aromatic compounds. This diagram illustrates combination patterns of reaction modules for biodegradation of aromatic compounds, consisting of three main types of ring dihydroxylation modules, followed by meta- or ortho-cleavage modules, together with an optional preprocessing module for converting methyl group to carboxyl group on the aromatic ring.

## Reactions
* Acetaldehyde => Acetyl-CoA. Acetaldehyde + CoA + NAD+ <=> Acetyl-CoA + NADH + H+ (R00228, EC 1.2.1.10). Catalysed by acetaldehyde dehydrogenase / alcohol dehydrogenase: adhE (E5E96_20790).
* 2-Oxo-2,3-dihydrofuran-5-acetate => 3-Oxoadipate. 2-Oxo-2,3-dihydrofuran-5-acetate + H2O <=> 3-Oxoadipate (R02991, EC 3.1.1.24). Catalysed by 3-oxoadipate enol-lactonase: E5E96_22225.
* Phenol => 4-Hydroxybenzoate. 4-Hydroxybenzoate <=> Phenol + CO2 (R01238, EC 4.1.1.61). Catalysed by flavin prenyltransferase: E5E96_03230.
* 1-Hydroxymethylnaphthalene => 1-Naphthaldehyde. 1-Hydroxymethylnaphthalene + NAD+ <=> 1-Naphthaldehyde + NADH + H+ (R06917, EC 1.1.1.1). Catalysed by S-(hydroxymethyl)glutathione dehydrogenase / alcohol dehydrogenase: E5E96_08285; acetaldehyde dehydrogenase / alcohol dehydrogenase: adhE; alcohol dehydrogenase: E5E96_12635, yiaY (E5E96_14780).
* (2-Naphthyl)methanol => 2-Naphthaldehyde. (2-Naphthyl)methanol + NAD+ <=> 2-Naphthaldehyde + NADH + H+ (R06927, EC 1.1.1.1). Catalysed by S-(hydroxymethyl)glutathione dehydrogenase / alcohol dehydrogenase: E5E96_08285; acetaldehyde dehydrogenase / alcohol dehydrogenase: adhE; alcohol dehydrogenase: E5E96_12635, yiaY.
